GCF_042849295.1 (pascalaldo/bigg_models_data): Murein Biosynthesis
Organism: an organism or community that the file does not name
10 reactions and 6 genes.
The model file names no subsystems; reactions are grouped by the subsystem or pathway that their identifiers have in BiGG, VMH, KEGG or MetaCyc, so a group may be only a fragment of its pathway.

reaction | equation | compartment | EC | gene rule | PMID
MDDCP5pp: Murein D,D-carboxypeptidase (murein5p3p) (periplasm) | H2O + Two linked disacharide pentapeptide and tripeptide murein units (uncrosslinked, middle of chain) -> D-Alanine + Two linked disacharide tetrapeptide and tripeptide murein units (uncrosslinked, middle of chain) | periplasm | 3.4.16.4 | CLOINNGCF_042849295_02795 | -
MPTG: Murein polymerizing transglycosylase | 2 Undecaprenyl-diphospho-N-acetylmuramoyl-(N-acetylglucosamine)-L-ala-D-glu-meso-2,6-diaminopimeloyl-D-ala-D-ala [cytosol] -> 2 H+ [cytosol] + Two linked disacharide pentapeptide murein units (uncrosslinked, middle of chain) [periplasm] + 2 Undecaprenyl diphosphate [cytosol] | several | - | CLOINNGCF_042849295_00700 or CLOINNGCF_042849295_01540 or CLOINNGCF_042849295_02235 or CLOINNGCF_042849295_14310 or CLOINNGCF_042849295_21065 or (CLOINNGCF_042849295_01540 and CLOINNGCF_042849295_02235) or (CLOINNGCF_042849295_01540 and CLOINNGCF_042849295_14310) or (CLOINNGCF_042849295_02235 and CLOINNGCF_042849295_21065) | -
MCTP1App: Murein crosslinking transpeptidase 1A:(A2pm->D-ala) (periplasm) | Two linked disacharide pentapeptide murein units (uncrosslinked, middle of chain) -> D-Alanine + Two disacharide linked murein units, pentapeptide crosslinked tetrapeptide (A2pm->D-ala) (middle of chain) | periplasm | - | CLOINNGCF_042849295_02235 or CLOINNGCF_042849295_14310 | -
MDDCP1pp: Murein D,D-carboxypeptidase (murein5px4p) (periplasm) | H2O + Two disacharide linked murein units, pentapeptide crosslinked tetrapeptide (A2pm->D-ala) (middle of chain) -> D-Alanine + Two disacharide linked murein units, tetrapeptide corsslinked tetrapeptide (A2pm->D-ala) (middle of chain) | periplasm | 3.4.16.4 | CLOINNGCF_042849295_02795 | -
MCTP1Bpp: Murein crosslinking transpeptidase 1B:(A2pm->A2pm) (periplasm) | Two linked disacharide pentapeptide murein units (uncrosslinked, middle of chain) -> D-Alanyl-D-alanine + Two disacharide linked murein units, pentapeptide corsslinked tripeptide (A2pm->A2pm) (middle of chain) | periplasm | - | CLOINNGCF_042849295_02235 or CLOINNGCF_042849295_14310 | -
MDDCP3pp: Murein D,D-carboxypeptidase (murein5p5p) (periplasm) | H2O + Two linked disacharide pentapeptide murein units (uncrosslinked, middle of chain) -> D-Alanine + Two linked disacharide pentapeptide and tetrapeptide murein units (uncrosslinked, middle of chain) | periplasm | 3.4.16.4 | CLOINNGCF_042849295_02795 | -
MDDCP4pp: Murein D,D-carboxypeptidase (murein5p4p) (periplasm) | H2O + Two linked disacharide pentapeptide and tetrapeptide murein units (uncrosslinked, middle of chain) -> D-Alanine + Two linked disacharide tetrapeptide murein units (uncrosslinked, middle of chain) | periplasm | 3.4.16.4 | CLOINNGCF_042849295_02795 | -
MPTG2: Murein polymerizing transglycosylase 2 (three linked units) | Two linked disacharide pentapeptide murein units (uncrosslinked, middle of chain) [periplasm] + Undecaprenyl-diphospho-N-acetylmuramoyl-(N-acetylglucosamine)-L-ala-D-glu-meso-2,6-diaminopimeloyl-D-ala-D-ala [cytosol] -> H+ [cytosol] + Three linked disacharide pentapeptide murein units (uncrosslinked, middle of chain) [periplasm] + Undecaprenyl diphosphate [cytosol] | several | - | CLOINNGCF_042849295_01540 or CLOINNGCF_042849295_02235 or CLOINNGCF_042849295_14310 or CLOINNGCF_042849295_21065 or (CLOINNGCF_042849295_01540 and CLOINNGCF_042849295_02235) or (CLOINNGCF_042849295_01540 and CLOINNGCF_042849295_14310) or (CLOINNGCF_042849295_02235 and CLOINNGCF_042849295_21065) | -
MCTP2App: Murein crosslinking transpeptidase 1A:(A2pm->D-ala) (periplasm) | Three linked disacharide pentapeptide murein units (uncrosslinked, middle of chain) -> 2 D-Alanine + Three disacharide linked murein units (pentapeptide crosslinked tetrapeptide (A2pm->D-ala) tetrapeptide corsslinked tetrapeptide (A2pm->D-ala)) (middle of chain) | periplasm | - | CLOINNGCF_042849295_02235 or CLOINNGCF_042849295_14310 | -
MDDCP2pp: Murein D,D-carboxypeptidase (murein5px4px4p) (periplasm) | H2O + Three disacharide linked murein units (pentapeptide crosslinked tetrapeptide (A2pm->D-ala) tetrapeptide corsslinked tetrapeptide (A2pm->D-ala)) (middle of chain) -> D-Alanine + Three disacharide linked murein units (tetrapeptide crosslinked tetrapeptide (A2pm->D-ala) & tetrapeptide corsslinked tetrapeptide (A2pm->D-ala)) (middle of chain) | periplasm | 3.4.16.4 | CLOINNGCF_042849295_02795 | -

Genes: CLOINNGCF_042849295_02235, CLOINNGCF_042849295_14310, CLOINNGCF_042849295_02795, CLOINNGCF_042849295_00700, CLOINNGCF_042849295_01540, CLOINNGCF_042849295_21065